AGORA2 Escherichia coli str K 12 substr MG1655star: Cell wall biosynthesis
Organism: Escherichia coli str K 12 substr MG1655star
36 reactions and 23 genes.

1. Ethanolamine ammonia-lyase (ETHAAL), EC 4.3.1.7
   Ethanolamine -> Acetaldehyde + Ammonium  (cytosol)
   Genes: TAGB_RS12325 or TAGB_RS12320

2. glucosamine-1-phosphate N-acetyltransferase (G1PACT), EC 2.3.1.157
   Acetyl-CoA + D-Glucosamine 1-phosphate -> N-Acetyl-D-glucosamine 1-phosphate + CoA + H+  (cytosol)
   Genes: 879462.4.3779_5_4.peg

3. glutamine synthetase (uaaAgld) (GLNSP1), EC 6.3.1.2
   ATP + Ammonium + Undecaprenyl-diphospho-N-acetylmuramoyl-(N-acetylglucosamine)-L-alanyl-D-glutamyl-L-lysyl-D-alanyl-D-alanine -> ADP + H+ + phosphate + Undecaprenyl-diphospho-N-acetylmuramoyl-(N-acetylglucosamine)-L-alanyl-D-glutaminyl-L-lysyl-D-alanyl-D-alanine  (cytosol)
   Genes: TAGB_RS19515

4. 3-hydroxybutyryl-CoA dehydrogenase (HBCD), EC 1.1.1.157
   3-hydroxyadipyl-CoA + NAD+ -> 2 H+ + NADH + 3-Oxoadipyl-CoA  (cytosol)

5. Hexadecanoyl(palmitoyl)-glycerol-3-phosphate O-acyltransferase (HDG3PACT)
   Glycerol 3-phosphate + fa6coa,Iso-C16:0 CoA Isohexadecanoyl-CoA <-> 1-hexadecanoyl-sn-glycerol 3-phosphate + CoA  (cytosol)
   Genes: TAGB_RS20400 or (TAGB_RS15390 and TAGB_RS05465)

6. phosphoglucosamine mutase (PGAMT), EC 5.4.2.10
   D-Glucosamine 1-phosphate <-> D-Glucosamine 6-phosphate  (cytosol)
   Genes: 879462.4.3205_3.peg

7. Stearoyl-glycerol-3-phosphate O-acyltransferase (SGAT)
   Glycerol 3-phosphate + Stearoyl-CoA (n-C18:0CoA) -> 1-octadecanoyl-sn-glycerol 3-phosphate + CoA  (cytosol)
   Genes: TAGB_RS20400 or (TAGB_RS15390 and TAGB_RS05465)

8. Tetradecanoyl-CoA(myristoyl)-glycerol-3-phosphate O-acyltransferase (TDG3PACT)
   Glycerol 3-phosphate + Tetradecanoyl-CoA (n-C14:0CoA) <-> 1-tetradecanoyl-sn-glycerol 3-phosphate + CoA  (cytosol)
   Genes: TAGB_RS20400 or (TAGB_RS15390 and TAGB_RS05465)

9. dTDP-4-amino-4,6-dideoxy-D-glucose transaminase (TDPAGTA), EC 2.6.1.59
   dTDP-4-dehydro-6-deoxy-alpha-D-glucose(2-) + L-glutamate -> 2-Oxoglutarate + dTDP-4-amino-4,6-dideoxy-D-galactose  (cytosol)
   Genes: TAGB_RS19110

10. dTDP-4-amino-4,6-dideoxy-D-glucose acetyltransferase (TDPADGAT), EC 2.3.1.210
   Acetyl-CoA + dTDP-4-amino-4,6-dideoxy-D-galactose -> CoA + dTDP-4-acetamido-4,6-dideoxy-D-galactose + H+  (cytosol)
   Genes: TAGB_RS19105

11. DTDP-4-Dehydrorhamnose 3, 5-Epimerase (TDPDRE), EC 5.1.3.13
   dTDP-4-dehydro-6-deoxy-alpha-D-glucose(2-) -> dTDP-4-dehydro-6-deoxy-L-mannose(2-)  (cytosol)
   Genes: TAGB_RS10260

12. myristoyl-lipoteichoic acid synthesis (n=24), linked, N-acetylglucosamine substituted (TECA5S140), EC 2.7.8.-
   Myristoyllipoteichoic acid (n=24), linked, unsubstituted + 24 UDP-N-acetyl-alpha-D-glucosamine(2-) <-> 24 H+ + Myristoyllipoteichoic acid (n=24), linked, N-acetyl-D-glucosamine + 24 UDP  (cytosol)
   Genes: TAGB_RS19075

13. palmitoyl-lipoteichoic acid synthesis (n=24), linked, N-acetylglucosamine substituted (TECA5S160), EC 2.7.8.-
   Palmitoyllipoteichoic acid (n=24), linked, unsubstituted + 24 UDP-N-acetyl-alpha-D-glucosamine(2-) <-> 24 H+ + Palmitoyllipoteichoic acid (n=24), linked, N-acetyl-D-glucosamine + 24 UDP  (cytosol)
   Genes: TAGB_RS19075

14. stearoyl-lipoteichoic acid synthesis (n=24), linked, N-acetylglucosamine substituted (TECA5S180), EC 2.7.8.-
   Stearoyllipoteichoic acid (n=24), linked, unsubstituted + 24 UDP-N-acetyl-alpha-D-glucosamine(2-) <-> 24 H+ + Stearoyllipoteichoic acid (n=24), linked, N-acetyl-D-glucosamine + 24 UDP  (cytosol)
   Genes: TAGB_RS19075

15. anteisopentadecanoyl-lipoteichoic acid synthesis (n=24), linked, N-acetylglucosamine substituted (TECA5SAI15), EC 2.7.8.-
   Anteisopentadecanoyllipoteichoic acid (n=24), linked, unsubstituted + 24 UDP-N-acetyl-alpha-D-glucosamine(2-) <-> Anteisopentadecanoyllipoteichoic acid (n=24), linked, N-acetyl-D-glucosamine + 24 H+ + 24 UDP  (cytosol)
   Genes: TAGB_RS19075

16. anteisoheptadecanoyl-lipoteichoic acid synthesis (n=24), linked, N-acetylglucosamine substituted (TECA5SAI17), EC 2.7.8.-
   Anteisoheptadecanoyllipoteichoic acid (n=24), linked, unsubstituted + 24 UDP-N-acetyl-alpha-D-glucosamine(2-) <-> Anteisoheptadecanoyllipoteichoic acid (n=24), linked, N-acetyl-D-glucosamine + 24 H+ + 24 UDP  (cytosol)
   Genes: TAGB_RS19075

17. isotetradecanoyl-lipoteichoic acid synthesis (n=24), linked, N-acetylglucosamine substituted (TECA5SI14), EC 2.7.8.-
   Isotetradecanoyllipoteichoic acid (n=24), linked, unsubstituted + 24 UDP-N-acetyl-alpha-D-glucosamine(2-) <-> 24 H+ + Isotetradecanoyllipoteichoic acid (n=24), linked, N-acetyl-D-glucosamine + 24 UDP  (cytosol)
   Genes: TAGB_RS19075

18. isopentadecanoyl-lipoteichoic acid synthesis (n=24), linked, N-acetylglucosamine substituted (TECA5SI15), EC 2.7.8.-
   Isopentadecanoyllipoteichoic acid (n=24), linked, unsubstituted + 24 UDP-N-acetyl-alpha-D-glucosamine(2-) <-> 24 H+ + Isopentadecanoyllipoteichoic acid (n=24), linked, N-acetyl-D-glucosamine + 24 UDP  (cytosol)
   Genes: TAGB_RS19075

19. isohexadecanoyl-lipoteichoic acid synthesis (n=24), linked, N-acetylglucosamine substituted (TECA5SI16), EC 2.7.8.-
   Isohexadecanoyllipoteichoic acid (n=24), linked, unsubstituted + 24 UDP-N-acetyl-alpha-D-glucosamine(2-) <-> 24 H+ + Isohexadecanoyllipoteichoic acid (n=24), linked, N-acetyl-D-glucosamine + 24 UDP  (cytosol)
   Genes: TAGB_RS19075

20. isoheptadecanoyl-lipoteichoic acid synthesis (n=24), linked, N-acetylglucosamine substituted (TECA5SI17), EC 2.7.8.-
   Isoheptadecanoyllipoteichoic acid (n=24), linked, unsubstituted + 24 UDP-N-acetyl-alpha-D-glucosamine(2-) <-> 24 H+ + Isoheptadecanoyllipoteichoic acid (n=24), linked, N-acetyl-D-glucosamine + 24 UDP  (cytosol)
   Genes: TAGB_RS19075

21. UDP-N-acetylenolpyruvoylglucosamine reductase (UAPGR), EC 1.1.1.158
   H+ + NADPH + UDP-N-acetyl-3-O-(1-carboxyvinyl)-D-glucosamine -> NADP+ + UDP-N-acetylmuramate  (cytosol)
   Genes: TAGB_RS20040

22. UDP-N-acetylmuramoyl-L-alanine synthetase (UAMAS), EC 6.3.2.8
   L-alanine + ATP + UDP-N-acetylmuramate -> ADP + H+ + phosphate + UDP-N-acetylmuramoyl-L-alanine  (cytosol)
   Genes: TAGB_RS00430

23. UDP-N-acetylmuramoyl-L-alanyl-D-glutamate synthetase (UAMAGS), EC 6.3.2.9
   ATP + D-Glutamate + UDP-N-acetylmuramoyl-L-alanine -> ADP + H+ + phosphate + UDP-N-acetylmuramoyl-L-alanyl-D-glutamate  (cytosol)
   Genes: TAGB_RS00415

24. UDP-N-acetylmuramoyl-L-alanyl-D-glutamyl-meso-2,6-diaminopimelate synthetase (UAAGDS), EC 6.3.2.13
   meso-2,6-Diaminoheptanedioate + ATP + UDP-N-acetylmuramoyl-L-alanyl-D-glutamate -> ADP + H+ + phosphate + UDP-N-acetylmuramoyl-L-alanyl-D-gamma-glutamyl-meso-2,6-diaminopimelate  (cytosol)
   Genes: TAGB_RS00400

25. UDP-N-acetylmuramoyl-L-alanyl-D-glutamyl-meso-2,6-diaminopimeloyl-D-alanyl-D-alanine synthetase (UGMDDS), EC 6.3.2.15
   D-Alanyl-D-alanine + ATP + UDP-N-acetylmuramoyl-L-alanyl-D-gamma-glutamyl-meso-2,6-diaminopimelate -> ADP + H+ + phosphate + UDP-N-acetylmuramoyl-L-alanyl-D-glutamyl-meso-2,6-diaminopimeloyl-D-alanyl-D-alanine  (cytosol)

26. phospho-N-acetylmuramoyl-pentapeptide-transferase (meso-2,6-diaminopimelate) (PAPPT3), EC 2.7.8.13
   Undecaprenyl phosphate + UDP-N-acetylmuramoyl-L-alanyl-D-glutamyl-meso-2,6-diaminopimeloyl-D-alanyl-D-alanine -> Undecaprenyl-diphospho-N-acetylmuramoyl-L-alanyl-D-glutamyl-meso-2,6-diaminopimeloyl-D-alanyl-D-alanine + UMP  (cytosol)
   Genes: TAGB_RS00410

27. UDP-N-acetylglucosamine-N-acetylmuramyl-(pentapeptide)pyrophosphoryl-undecaprenol N-acetylglucosamine transferase (UAGPT3), EC 2.4.1.227
   UDP-N-acetyl-alpha-D-glucosamine(2-) + Undecaprenyl-diphospho-N-acetylmuramoyl-L-alanyl-D-glutamyl-meso-2,6-diaminopimeloyl-D-alanyl-D-alanine -> H+ + Undecaprenyl-diphospho-N-acetylmuramoyl-(N-acetylglucosamine)-L-ala-D-glu-meso-2,6-diaminopimeloyl-D-ala-D-ala + UDP  (cytosol)
   Genes: TAGB_RS00425

28. glutamine synthetase (uaagmda) (GLNSP3), EC 6.3.1.2
   ATP + Ammonium + Undecaprenyl-diphospho-N-acetylmuramoyl-(N-acetylglucosamine)-L-ala-D-glu-meso-2,6-diaminopimeloyl-D-ala-D-ala -> ADP + H+ + phosphate + Undecaprenyl-diphospho-N-acetylmuramoyl-(N-acetylglucosamine)-L-alanyl-D-glutaminyl-meso-2,6-diaminopimeloyl-D-alanyl-D-alanine  (cytosol)
   Genes: TAGB_RS19515

29. Peptidoglycan subunit synthesis (PEPGLY)
   Peptidoglycan polymer (n-1 subunits) + H+ + Undecaprenyl-diphospho-N-acetylmuramoyl-(N-acetylglucosamine)-L-ala-D-glu-meso-2,6-diaminopimeloyl-D-ala-D-ala -> Peptidoglycan polymer (n subunits) + CO2 + Undecaprenyl diphosphate  (cytosol)
   Genes: TAGB_RS00710 or TAGB_RS17070

30. undecaprenyl-diphosphatase (UDCPDP), EC 3.6.1.27
   H2O + Undecaprenyl diphosphate -> H+ + phosphate + Undecaprenyl phosphate  (cytosol)
   Genes: TAGB_RS15380

31. UDP-N-acetylglucosamine:undecaprenylphosphate N-acetylglucosamine -1-phosphate transferase (ACGAMT), EC 2.7.8.33
   UDP-N-acetyl-alpha-D-glucosamine(2-) + Undecaprenyl phosphate -> UMP + Undecaprenyl diphospho N-acetyl-glucosamine  (cytosol)
   Genes: TAGB_RS19075

32. phospho-N-acetylmuramoyl-pentapeptide-transferase (gamma-glutamate) (PAPPT2), EC 2.7.8.13
   UDP-N-acetylmuramoyl-L-alanyl-gamma-D-glutamyl-L-lysyl-D-alanyl-D-alanine + Undecaprenyl phosphate -> Undecaprenyl-diphospho-N-acetylmuramoyl-L-alanyl-gamma-D-glutamyl-L-lysyl-D-alanyl-D-alanine + UMP  (cytosol)
   Genes: TAGB_RS00410

33. UDP-N-acetylglucosamine-N-acetylmuramyl-(pentapeptide)pyrophosphoryl-undecaprenol N-acetylglucosamine transferase (UAGPT2), EC 2.4.1.227
   Undecaprenyl-diphospho-N-acetylmuramoyl-L-alanyl-gamma-D-glutamyl-L-lysyl-D-alanyl-D-alanine + UDP-N-acetyl-alpha-D-glucosamine(2-) -> H+ + Undecaprenyl-diphospho-N-acetylmuramoyl-(N-acetylglucosamine)-L-alanyl-gamma-D-glutamyl-L-lysyl-D-alanyl-D-alanine + UDP  (cytosol)
   Genes: TAGB_RS00425

34. glutamine synthetase (uaaGgla) (GLNSP2), EC 6.3.1.2
   ATP + Ammonium + Undecaprenyl-diphospho-N-acetylmuramoyl-(N-acetylglucosamine)-L-alanyl-gamma-D-glutamyl-L-lysyl-D-alanyl-D-alanine -> ADP + H+ + phosphate + Undecaprenyl-diphospho-N-acetylmuramoyl-(N-acetylglucosamine)-L-alanyl-D-isoglutaminyl-L-lysyl-D-alanyl-D-alanine  (cytosol)
   Genes: TAGB_RS19515

35. Undecaprenyl diphosphate synthase (UDCPDPS), EC 2.5.1.31
   Farnesyl diphosphate + 8 Isopentenyl diphosphate -> 8 Diphosphate + Undecaprenyl diphosphate  (cytosol)
   Genes: TAGB_RS00830

36. URFGTT, EC 2.1.1.-
   2-Octaprenyl-6-methoxy-1,4-benzoquinone + S-Adenosyl-L-methionine -> 2-Octaprenyl-3-methyl-6-methoxy-1,4-benzoquinone + S-Adenosyl-L-homocysteine + H+  (cytosol)
   Genes: 879462.4.3868_13.peg